One subsystem of Leaf129 (apachecolab/GEM-Generation-Pipeline), a genome-scale metabolic model of an organism or community that the file does not name: 5 reactions and 5 genes.

reaction | equation | compartment | EC | gene rule | PMID
Dimethylallyltranstransferase | Dimethylallyl diphosphate + Isopentenyl diphosphate => Geranyl diphosphate + Diphosphate | cytosol | 2.5.1.1 | WP_049859894.1 or WP_056843974.1 | -
Geranyltranstransferase | Geranyl diphosphate + Isopentenyl diphosphate => Farnesyl diphosphate + Diphosphate | cytosol | 2.5.1.10 | WP_049859894.1 or WP_056843974.1 | -
Farnesyltranstransferase | Farnesyl diphosphate + Isopentenyl diphosphate => Geranylgeranyl diphosphate + Diphosphate | cytosol | 2.5.1.29 | WP_049859894.1 | -
Octaprenyl pyrophosphate synthase | Farnesyl diphosphate + 5 Isopentenyl diphosphate => All-trans-Octaprenyl diphosphate + 5 Diphosphate | cytosol | 2.5.1.90 | WP_056844079.1 | -
3-ketoacyl-CoA thiolase | Acetoacetyl-CoA + CoA => 2 Acetyl-CoA | cytosol | 2.3.1.9 | WP_056842663.1 or WP_056843079.1 | -

Subsystem: Cholesterol metabolism